Amino sugar and nucleotide sugar metabolism in Gardnerella vaginalis
Subsystem of 2702.455 (emmamglass/bacterialvaginosis_interactions), a genome-scale metabolic model of Gardnerella vaginalis. It holds 12 reactions and 11 genes.
The model file names no subsystems; reactions are grouped by the subsystem or pathway that their identifiers have in BiGG, VMH, KEGG or MetaCyc, so a group may be only a fragment of its pathway.
Gene identifiers with a prefix, such as rim:ROI_35740, appear to be sequence matches in KEGG and can belong to other species.

reaction | equation | compartment | EC | gene rule | PMID
chitobiose N-acetylglucosaminohydrolase | Chitobiose + H2O <=> 2 N-Acetyl-beta-D-glucosamine | cytosol | 3.2.1.52 | rim:ROI_35740 or vig:BKP57_05100 | -
Udp-4-Deoxy-4-Formamido-L-Arabinose:Undecaprenyl-Phosphate 4-Deoxy-4-Formamido-L-Arabinosyltransferase | Undecaprenylphosphate + UDP-L-Ara4FN + H+ <=> Undecaprenyl phosphate alpha-L-Ara4FN + UDP | cytosol | 2.4.2.-, 2.7.8.30 | dao:Desac_2864 | -
N-Acetyl-D-glucosamine 6-phosphate 2-epimerase | N-Acetyl-D-glucosamine 6-phosphate <=> N-Acetylmannosamine 6-phosphate | cytosol | 5.1.3.9 | gvg:HMPREF0421_20175 | -
UDP-N-acetylmuramate:NADP+ oxidoreductase | NADP + UDP-MurNAc <=> NADPH + H+ + UDP-N-acetylglucosamine enolpyruvate | cytosol | 1.1.1.158, 1.3.1.98 | gva:HMPREF0424_0240 | -
UDP-N-acetylmuramate:NADP+ oxidoreductase | UDP-MurNAc + NAD <=> NADH + H+ + UDP-N-acetylglucosamine enolpyruvate | cytosol | 1.1.1.158, 1.3.1.98 | gva:HMPREF0424_0240 | -
N-Acetyl-D-glucosamine-6-phosphate amidohydrolase | H2O + N-Acetyl-D-glucosamine 6-phosphate <=> Acetate + D-Glucosamine phosphate | cytosol | 3.5.1.25 | gvg:HMPREF0421_20182 | -
D-Glucosamine-6-Phosphate Aminohydrolase (Ketol Isomerizing) | D-Glucosamine phosphate + H2O <=> NH3 + 6-O-phosphonato-beta-D-fructofuranose | cytosol | 3.5.99.6 | gvh:HMPREF9231_0060 | -
Phosphoglucosamine Mutase | D-Glucosamine phosphate <=> D-Glucosamine1-phosphate | cytosol | 5.4.2.10 | gva:HMPREF0424_1148 | -
Glucosamine-1-Phosphate N-Acetyltransferase | D-Glucosamine1-phosphate + Acetyl-CoA => CoA + H+ + N-Acetyl-D-glucosamine1-phosphate | cytosol | 2.3.1.157 | gva:HMPREF0424_1013 | -
Udp-N-Acetylglucosamine Diphosphorylase | N-Acetyl-D-glucosamine1-phosphate + UTP <=> PPi + UDP-N-acetylglucosamine | cytosol | 2.7.7.23 | gva:HMPREF0424_1013 | -
Phosphoenolpyruvate:Udp-N-Acetyl-D-Glucosamine 1-Carboxyvinyl-Transferase | UDP-N-acetylglucosamine + Phosphoenolpyruvate => UDP-N-acetylglucosamine enolpyruvate + Phosphate | cytosol | 2.5.1.7 | bcv:Bcav_3260 or gva:HMPREF0424_0206 | -
UDP-N-acetyl-D-glucosamine 2-epimerase | UDP-N-acetylglucosamine <=> UDP-N-acetyl-D-mannosamine | cytosol | 5.1.3.14 | - | -

Genes: rim:ROI_35740, vig:BKP57_05100, bcv:Bcav_3260, gva:HMPREF0424_0206, dao:Desac_2864, gvh:HMPREF9231_0060, gvg:HMPREF0421_20175, gva:HMPREF0424_1013, gva:HMPREF0424_0240, gvg:HMPREF0421_20182, gva:HMPREF0424_1148